SRR9222279.asm1 (Gibbons-Lab/2021_microbiome_course_data): Transport, Outer Membrane Porin
Organism: an organism or community that the file does not name
63 reactions and 1 gene.
The model file names no subsystems; reactions are grouped by the subsystem or pathway that their identifiers have in BiGG, VMH, KEGG or MetaCyc, so a group may be only a fragment of its pathway.

- 2',3'-Cyclic AMP [extracellular space] <=> 2',3'-Cyclic AMP [periplasm]. 23cAMP transport via diffusion (extracellular to periplasm), no gene assigned.
- 2',3'-Cyclic CMP [extracellular space] <=> 2',3'-Cyclic CMP [periplasm]. 23cCMP transport via diffusion (extracellular to periplasm), no gene assigned.
- 2',3'-Cyclic GMP [extracellular space] <=> 2',3'-Cyclic GMP [periplasm]. 23cGMP transport via diffusion (extracellular to periplasm), no gene assigned.
- 2',3'-Cyclic UMP [extracellular space] <=> 2',3'-Cyclic UMP [periplasm]. 23cUMP transport via diffusion (extracellular to periplasm), no gene assigned.
- Meso-2,6-Diaminoheptanedioate [extracellular space] <=> Meso-2,6-Diaminoheptanedioate [periplasm]. Meso-2,6-Diaminoheptanedioate transport via diffusion (extracellular to periplasm), no gene assigned.
- N-Acetyl-D-glucosamine [extracellular space] <=> N-Acetyl-D-glucosamine [periplasm]. N-Acetyl-D-glucosamine transport via diffusion (extracellular to periplasm), no gene assigned.
- N-Acetyl-D-mannosamine [extracellular space] <=> N-Acetyl-D-mannosamine [periplasm]. N-acetyl-D-mannosamine transport via diffusion (extracellular to periplasm), no gene assigned.
- Adenine [extracellular space] <=> Adenine [periplasm]. Adenine transport via diffusion (extracellular to periplasm), no gene assigned.
- L-Alanine [extracellular space] <=> L-Alanine [periplasm]. L-alanine transport via diffusion (extracellular to periplasm), no gene assigned.
- N-Acetyl-D-glucosamine(anhydrous)N-Acetylmuramic acid [extracellular space] <=> N-Acetyl-D-glucosamine(anhydrous)N-Acetylmuramic acid [periplasm]. GlcNAc-anhMurNAc transport via diffusion (extracellular to periplasm), no gene assigned.
- Arbutin [extracellular space] => Arbutin [periplasm]. Arbutin transport via diffusion (extracellular to periplasm), no gene assigned.
- L-Arabinose [extracellular space] <=> L-Arabinose [periplasm]. L-arabinose transport via diffusion (extracellular to periplasm), no gene assigned.
- L-Arginine [extracellular space] <=> L-Arginine [periplasm]. L-arginine transport via diffusion (extracellular to periplasm), no gene assigned.
- Beta-Alanine [extracellular space] <=> Beta-Alanine [periplasm]. Beta-alanine transport via diffusion (extracellular to periplasm), no gene assigned.
- Butyrate (n-C4:0) [extracellular space] <=> Butyrate (n-C4:0) [periplasm]. Butyrate transport via diffusion (extracellular to periplasm), no gene assigned.
- Calcium [extracellular space] <=> Calcium [periplasm]. Calcium (Ca+2) transport via diffusion (extracellular to periplasm) (EC 3.6.3.8), no gene assigned.
- Cadmium [extracellular space] <=> Cadmium [periplasm]. Cadmium (Cd+2) transport via diffusion (extracellular to periplasm), no gene assigned.
- N,N'-diacetylchitobiose [extracellular space] <=> N,N'-diacetylchitobiose [periplasm]. Chitobiose transport via diffusion (extracellular to periplasm), no gene assigned.
- Chloride [extracellular space] <=> Chloride [periplasm]. Chloride (Cl-1) transport via diffusion (extracellular to periplasm), no gene assigned.
- CO2 [extracellular space] <=> CO2 [periplasm]. CO2 transport via diffusion (extracellular to periplasm), spontaneous (no gene).
- Co2+ [extracellular space] <=> Co2+ [periplasm]. Cobalt (Co+2) transport via diffusion (extracellular to periplasm), no gene assigned.
- Cytidine [extracellular space] <=> Cytidine [periplasm]. Cytidine transport via diffusion (extracellular to periplasm), no gene assigned.
- D-Serine [extracellular space] <=> D-Serine [periplasm]. D-serine transport via diffusion (extracellular to periplasm), no gene assigned.
- Formamide [extracellular space] <=> Formamide [periplasm]. Formamide transport via diffusion extracellular to periplasm, no gene assigned.
- D-Glucosamine [extracellular space] <=> D-Glucosamine [periplasm]. D-glucosamine transport via diffusion (extracellular to periplasm), no gene assigned.
- L-Glutamine [extracellular space] <=> L-Glutamine [periplasm]. L-glutamine transport via diffusion (extracellular to periplasm), no gene assigned.
- Glycine betaine [extracellular space] <=> Glycine betaine [periplasm]. Glycine betaine transport via diffusion (extracellular to periplasm), no gene assigned.
- Guanosine [extracellular space] <=> Guanosine [periplasm]. Guanosine transport via diffusion (extracellular to periplasm), no gene assigned.
- H2O [extracellular space] <=> H2O [periplasm]. H2O transport via diffusion (extracellular to periplasm), spontaneous (no gene).
- L-Histidine [extracellular space] <=> L-Histidine [periplasm]. L-histidine transport via diffusion (extracellular to periplasm), no gene assigned.
- L-Homoserine [extracellular space] <=> L-Homoserine [periplasm]. L-homoserine transport via diffusion (extracellular to periplasm), no gene assigned.
- L-Isoleucine [extracellular space] <=> L-Isoleucine [periplasm]. L-isoleucine transport via diffusion (extracellular to periplasm), no gene assigned.
- D-Malate [extracellular space] <=> D-Malate [periplasm]. D-Malate transport via diffusion (extracellular to periplasm), no gene assigned.
- L-Malate [extracellular space] <=> L-Malate [periplasm]. Malate transport via diffusion (extracellular to periplasm), no gene assigned.
- D-Mannose [extracellular space] <=> D-Mannose [periplasm]. D-mannose transport via diffusion (extracellular to periplasm), no gene assigned.
- Methanol [extracellular space] <=> Methanol [periplasm]. Methanol transport via diffusion (extracellular to periplasm), spontaneous (no gene).
- Magnesium [extracellular space] <=> Magnesium [periplasm]. Magnesium (Mg+2) transport via diffusion (extracellular to periplasm), no gene assigned.
- S-Methyl-L-methionine [extracellular space] <=> S-Methyl-L-methionine [periplasm]. S-methyl-L-methionine transport via diffusion (extracellular to periplasm), no gene assigned.
- Manganese [extracellular space] <=> Manganese [periplasm]. Manganese (Mn+2) transport via diffusion (extracellular to periplasm), no gene assigned.
- Ammonium [extracellular space] <=> Ammonium [periplasm]. Ammonia transport via diffusion (extracellular to periplasm), spontaneous (no gene).
- O2 [extracellular space] <=> O2 [periplasm]. Oxygen transport via diffusion (extracellular to periplasm), spontaneous (no gene).
- Ornithine [extracellular space] <=> Ornithine [periplasm]. Ornithine transport via diffusion (extracellular to periplasm), no gene assigned.
- Phenylacetaldehyde [extracellular space] <=> Phenylacetaldehyde [periplasm]. Phenethylacetaldehyde transport via diffusion (extracellular to periplasm), no gene assigned.
- Phenethylamine [extracellular space] <=> Phenethylamine [periplasm]. Phenethylamine transport via diffusion (extracellular to periplasm), no gene assigned.
- L-Phenylalanine [extracellular space] <=> L-Phenylalanine [periplasm]. L-phenylalanine transport via diffusion (extracellular to periplasm), no gene assigned.
- Putrescine [extracellular space] <=> Putrescine [periplasm]. Putrescine transport via diffusion (extracellular to periplasm), no gene assigned.
- Raffinose [extracellular space] <=> Raffinose [periplasm]. Raffinose transport transport via diffusion extracellular to periplasm, no gene assigned.
- D-Ribose [extracellular space] <=> D-Ribose [periplasm]. Ribose transport via diffusion (extracellular to periplasm), no gene assigned.
- L-Serine [extracellular space] <=> L-Serine [periplasm]. L-serine transport via diffusion (extracellular to periplasm), no gene assigned.
- Sulfite [extracellular space] <=> Sulfite [periplasm]. Sulfite transport via diffusion (extracellular to periplasm), no gene assigned.
- Sulfate [extracellular space] <=> Sulfate [periplasm]. Sulfate transport via diffusion (extracellular to periplasm), encoded by k141_29_338.
- Succinate [extracellular space] <=> Succinate [periplasm]. Succinate transport via diffusion (extracellular to periplasm), no gene assigned.
- Sucrose [extracellular space] <=> Sucrose [periplasm]. Sucrose transport transport via diffusion (extracellular to periplasm), no gene assigned.
- D-Tagatose [extracellular space] <=> D-Tagatose [periplasm]. D Tagatose transport via diffusion extracellular to periplasm, no gene assigned.
- Tetrathionate [extracellular space] <=> Tetrathionate [periplasm]. Tetrathionate transport via diffusion extracellular to periplasm, no gene assigned.
- L-Threonine [extracellular space] <=> L-Threonine [periplasm]. L-threonine transport via diffusion (extracellular to periplasm), no gene assigned.
- L-Tryptophan [extracellular space] <=> L-Tryptophan [periplasm]. L-tryptophan transport via diffusion (extracellular to periplasm), no gene assigned.
- L-Tyrosine [extracellular space] <=> L-Tyrosine [periplasm]. L-tyrosine transport via diffusion (extracellular to periplasm), no gene assigned.
- UDPgalactose [extracellular space] <=> UDPgalactose [periplasm]. UDPgalactose transport via diffusion (extracellular to periplasm), no gene assigned.
- Urate [extracellular space] <=> Urate [periplasm]. Uric acid transport, no gene assigned.
- Uracil [extracellular space] <=> Uracil [periplasm]. Uracil transport via diffusion (extracellular to periplasm), no gene assigned.
- Urea [extracellular space] <=> Urea [periplasm]. Urea transport via diffusion (extracellular to periplasm), no gene assigned.
- L-Valine [extracellular space] <=> L-Valine [periplasm]. L-valine transport via diffusion (extracellular to periplasm), no gene assigned.